# Metabolic pathways - Candidatus Pantoea soli (part 1 of 8)
KEGG pathway pdis01100
Organism: Candidatus Pantoea soli (Prokaryotes > Bacteria > Enterobacteria > Pantoea)
Derived from the reference map by orthology, which does not show that the pathway is active here.
Class: Pathway map

[Fatty acid biosynthesis, elongation (module M00083, complete in this genome)]
1. Acetyl-[acyl-carrier protein] + Malonyl-[acyl-carrier protein] <=> Acetoacetyl-[acp]. Acetyl-[acyl-carrier protein] + Malonyl-[acyl-carrier protein] <=> Acetoacetyl-[acp] + CO2 + Acyl-carrier protein (R04355, EC 2.3.1.179, 2.3.1.41). Catalysed by 3-oxoacyl-[acyl-carrier-protein] synthase I: D8B20_11930; 3-oxoacyl-[acyl-carrier-protein] synthase II: fabF (D8B20_06945).
2. Acetoacetyl-[acp] <=> (3R)-3-Hydroxybutanoyl-[acyl-carrier protein]. (3R)-3-Hydroxybutanoyl-[acyl-carrier protein] + NADP+ <=> Acetoacetyl-[acp] + NADPH + H+ (R04533, EC 1.1.1.100). Catalysed by 3-oxoacyl-[acyl-carrier protein] reductase: D8B20_02250, fabG (D8B20_06935), D8B20_20550.
3. (3R)-3-Hydroxybutanoyl-[acyl-carrier protein] <=> But-2-enoyl-[acyl-carrier protein]. (3R)-3-Hydroxybutanoyl-[acyl-carrier protein] <=> But-2-enoyl-[acyl-carrier protein] + H2O (R04428, EC 4.2.1.59). Catalysed by 3-hydroxyacyl-[acyl-carrier protein] dehydratase / trans-2-decenoyl-[acyl-carrier protein] isomerase: D8B20_06445; 3-hydroxyacyl-[acyl-carrier-protein] dehydratase: fabZ (D8B20_03700).
4. But-2-enoyl-[acyl-carrier protein] <=> Butyryl-[acp]. Butyryl-[acp] + NAD+ <=> But-2-enoyl-[acyl-carrier protein] + NADH + H+ (R04429, EC 1.3.1.9). Catalysed by enoyl-[acyl-carrier protein] reductase I: fabI (D8B20_09035). Alternatively: Butyryl-[acp] + NADP+ <=> But-2-enoyl-[acyl-carrier protein] + NADPH + H+ (R04430, EC 1.3.1.10). Catalysed by enoyl-[acyl-carrier protein] reductase I: fabI.
5. Butyryl-[acp] + Malonyl-[acyl-carrier protein] <=> 3-Oxohexanoyl-[acp]. Butyryl-[acp] + Malonyl-[acyl-carrier protein] <=> 3-Oxohexanoyl-[acp] + CO2 + Acyl-carrier protein (R04952, EC 2.3.1.179, 2.3.1.41). Catalysed by 3-oxoacyl-[acyl-carrier-protein] synthase I: D8B20_11930; 3-oxoacyl-[acyl-carrier-protein] synthase II: fabF.
6. 3-Oxohexanoyl-[acp] <=> (3R)-3-Hydroxyhexanoyl-[acyl-carrier protein]. (3R)-3-Hydroxyhexanoyl-[acyl-carrier protein] + NADP+ <=> 3-Oxohexanoyl-[acp] + NADPH + H+ (R04953, EC 1.1.1.100). Catalysed by 3-oxoacyl-[acyl-carrier protein] reductase: D8B20_02250, fabG, D8B20_20550.
7. (3R)-3-Hydroxyhexanoyl-[acyl-carrier protein] <=> trans-Hex-2-enoyl-[acp]. (3R)-3-Hydroxyhexanoyl-[acyl-carrier protein] <=> trans-Hex-2-enoyl-[acp] + H2O (R04954, EC 4.2.1.59). Catalysed by 3-hydroxyacyl-[acyl-carrier protein] dehydratase / trans-2-decenoyl-[acyl-carrier protein] isomerase: D8B20_06445; 3-hydroxyacyl-[acyl-carrier-protein] dehydratase: fabZ.
8. trans-Hex-2-enoyl-[acp] <=> Hexanoyl-[acp]. Hexanoyl-[acp] + NAD+ <=> trans-Hex-2-enoyl-[acp] + NADH + H+ (R04955, EC 1.3.1.9). Catalysed by enoyl-[acyl-carrier protein] reductase I: fabI. Alternatively: Hexanoyl-[acp] + NADP+ <=> trans-Hex-2-enoyl-[acp] + NADPH + H+ (R04956, EC 1.3.1.10). Catalysed by enoyl-[acyl-carrier protein] reductase I: fabI.
9. Hexanoyl-[acp] + Malonyl-[acyl-carrier protein] <=> 3-Oxooctanoyl-[acp]. Hexanoyl-[acp] + Malonyl-[acyl-carrier protein] <=> 3-Oxooctanoyl-[acp] + CO2 + Acyl-carrier protein (R04957, EC 2.3.1.179, 2.3.1.41). Catalysed by 3-oxoacyl-[acyl-carrier-protein] synthase I: D8B20_11930; 3-oxoacyl-[acyl-carrier-protein] synthase II: fabF.
10. 3-Oxooctanoyl-[acp] <=> (3R)-3-Hydroxyoctanoyl-[acyl-carrier protein]. (3R)-3-Hydroxyoctanoyl-[acyl-carrier protein] + NADP+ <=> 3-Oxooctanoyl-[acp] + NADPH + H+ (R04536, EC 1.1.1.100). Catalysed by 3-oxoacyl-[acyl-carrier protein] reductase: D8B20_02250, fabG, D8B20_20550.
11. (3R)-3-Hydroxyoctanoyl-[acyl-carrier protein] <=> trans-Oct-2-enoyl-[acp]. (3R)-3-Hydroxyoctanoyl-[acyl-carrier protein] <=> trans-Oct-2-enoyl-[acp] + H2O (R04537, EC 4.2.1.59). Catalysed by 3-hydroxyacyl-[acyl-carrier protein] dehydratase / trans-2-decenoyl-[acyl-carrier protein] isomerase: D8B20_06445; 3-hydroxyacyl-[acyl-carrier-protein] dehydratase: fabZ.
12. trans-Oct-2-enoyl-[acp] <=> Octanoyl-[acp]. Octanoyl-[acp] + NAD+ <=> trans-Oct-2-enoyl-[acp] + NADH + H+ (R04958, EC 1.3.1.9). Catalysed by enoyl-[acyl-carrier protein] reductase I: fabI. Alternatively: Octanoyl-[acp] + NADP+ <=> trans-Oct-2-enoyl-[acp] + NADPH + H+ (R04959, EC 1.3.1.10). Catalysed by enoyl-[acyl-carrier protein] reductase I: fabI.
13. Octanoyl-[acp] + Malonyl-[acyl-carrier protein] <=> 3-Oxodecanoyl-[acp]. Octanoyl-[acp] + Malonyl-[acyl-carrier protein] <=> 3-Oxodecanoyl-[acp] + CO2 + Acyl-carrier protein (R04960, EC 2.3.1.179, 2.3.1.41). Catalysed by 3-oxoacyl-[acyl-carrier-protein] synthase I: D8B20_11930; 3-oxoacyl-[acyl-carrier-protein] synthase II: fabF.
14. 3-Oxodecanoyl-[acp] <=> (3R)-3-Hydroxydecanoyl-[acyl-carrier protein]. (3R)-3-Hydroxydecanoyl-[acyl-carrier protein] + NADP+ <=> 3-Oxodecanoyl-[acp] + NADPH (R04534, EC 1.1.1.100). Catalysed by 3-oxoacyl-[acyl-carrier protein] reductase: D8B20_02250, fabG, D8B20_20550.
15. (3R)-3-Hydroxydecanoyl-[acyl-carrier protein] <=> trans-Dec-2-enoyl-[acp]. (3R)-3-Hydroxydecanoyl-[acyl-carrier protein] <=> trans-Dec-2-enoyl-[acp] + H2O (R04535, EC 4.2.1.59). Catalysed by 3-hydroxyacyl-[acyl-carrier protein] dehydratase / trans-2-decenoyl-[acyl-carrier protein] isomerase: D8B20_06445; 3-hydroxyacyl-[acyl-carrier-protein] dehydratase: fabZ.
16. trans-Dec-2-enoyl-[acp] <=> Decanoyl-[acp]. Decanoyl-[acp] + NAD+ <=> trans-Dec-2-enoyl-[acp] + NADH + H+ (R04961, EC 1.3.1.9). Catalysed by enoyl-[acyl-carrier protein] reductase I: fabI. Alternatively: Decanoyl-[acp] + NADP+ <=> trans-Dec-2-enoyl-[acp] + NADPH + H+ (R04962, EC 1.3.1.10). Catalysed by enoyl-[acyl-carrier protein] reductase I: fabI.
17. Decanoyl-[acp] + Malonyl-[acyl-carrier protein] <=> 3-Oxododecanoyl-[acp]. Decanoyl-[acp] + Malonyl-[acyl-carrier protein] <=> 3-Oxododecanoyl-[acp] + CO2 + Acyl-carrier protein (R04963, EC 2.3.1.179, 2.3.1.41). Catalysed by 3-oxoacyl-[acyl-carrier-protein] synthase I: D8B20_11930; 3-oxoacyl-[acyl-carrier-protein] synthase II: fabF.
18. 3-Oxododecanoyl-[acp] <=> (3R)-3-Hydroxydodecanoyl-[acyl-carrier protein]. (3R)-3-Hydroxydodecanoyl-[acyl-carrier protein] + NADP+ <=> 3-Oxododecanoyl-[acp] + NADPH + H+ (R04964, EC 1.1.1.100). Catalysed by 3-oxoacyl-[acyl-carrier protein] reductase: D8B20_02250, fabG, D8B20_20550.
19. (3R)-3-Hydroxydodecanoyl-[acyl-carrier protein] <=> trans-Dodec-2-enoyl-[acp]. (3R)-3-Hydroxydodecanoyl-[acyl-carrier protein] <=> trans-Dodec-2-enoyl-[acp] + H2O (R04965, EC 4.2.1.59). Catalysed by 3-hydroxyacyl-[acyl-carrier protein] dehydratase / trans-2-decenoyl-[acyl-carrier protein] isomerase: D8B20_06445; 3-hydroxyacyl-[acyl-carrier-protein] dehydratase: fabZ.
20. trans-Dodec-2-enoyl-[acp] <=> Dodecanoyl-[acyl-carrier protein]. Dodecanoyl-[acyl-carrier protein] + NAD+ <=> trans-Dodec-2-enoyl-[acp] + NADH + H+ (R04724, EC 1.3.1.9). Catalysed by enoyl-[acyl-carrier protein] reductase I: fabI. Alternatively: Dodecanoyl-[acyl-carrier protein] + NADP+ <=> trans-Dodec-2-enoyl-[acp] + NADPH + H+ (R04725, EC 1.3.1.10). Catalysed by enoyl-[acyl-carrier protein] reductase I: fabI.
21. Dodecanoyl-[acyl-carrier protein] + Malonyl-[acyl-carrier protein] <=> 3-Oxotetradecanoyl-[acp]. Dodecanoyl-[acyl-carrier protein] + Malonyl-[acyl-carrier protein] <=> 3-Oxotetradecanoyl-[acp] + CO2 + Acyl-carrier protein (R04726, EC 2.3.1.179, 2.3.1.41). Catalysed by 3-oxoacyl-[acyl-carrier-protein] synthase I: D8B20_11930; 3-oxoacyl-[acyl-carrier-protein] synthase II: fabF.
22. 3-Oxotetradecanoyl-[acp] <=> (3R)-3-Hydroxytetradecanoyl-[acyl-carrier protein]. (3R)-3-Hydroxytetradecanoyl-[acyl-carrier protein] + NADP+ <=> 3-Oxotetradecanoyl-[acp] + NADPH + H+ (R04566, EC 1.1.1.100). Catalysed by 3-oxoacyl-[acyl-carrier protein] reductase: D8B20_02250, fabG, D8B20_20550.
23. (3R)-3-Hydroxytetradecanoyl-[acyl-carrier protein] <=> trans-Tetradec-2-enoyl-[acp]. (3R)-3-Hydroxytetradecanoyl-[acyl-carrier protein] <=> trans-Tetradec-2-enoyl-[acp] + H2O (R04568, EC 4.2.1.59). Catalysed by 3-hydroxyacyl-[acyl-carrier protein] dehydratase / trans-2-decenoyl-[acyl-carrier protein] isomerase: D8B20_06445; 3-hydroxyacyl-[acyl-carrier-protein] dehydratase: fabZ.
24. trans-Tetradec-2-enoyl-[acp] <=> Tetradecanoyl-[acp]. Tetradecanoyl-[acp] + NAD+ <=> trans-Tetradec-2-enoyl-[acp] + NADH + H+ (R04966, EC 1.3.1.9). Catalysed by enoyl-[acyl-carrier protein] reductase I: fabI. Alternatively: Tetradecanoyl-[acp] + NADP+ <=> trans-Tetradec-2-enoyl-[acp] + NADPH + H+ (R04967, EC 1.3.1.10). Catalysed by enoyl-[acyl-carrier protein] reductase I: fabI.
25. Tetradecanoyl-[acp] + Malonyl-[acyl-carrier protein] <=> 3-Oxohexadecanoyl-[acp]. Tetradecanoyl-[acp] + Malonyl-[acyl-carrier protein] <=> 3-Oxohexadecanoyl-[acp] + CO2 + Acyl-carrier protein (R04968, EC 2.3.1.179, 2.3.1.41). Catalysed by 3-oxoacyl-[acyl-carrier-protein] synthase I: D8B20_11930; 3-oxoacyl-[acyl-carrier-protein] synthase II: fabF.
26. 3-Oxohexadecanoyl-[acp] <=> (3R)-3-Hydroxypalmitoyl-[acyl-carrier protein]. (3R)-3-Hydroxypalmitoyl-[acyl-carrier protein] + NADP+ <=> 3-Oxohexadecanoyl-[acp] + NADPH + H+ (R04543, EC 1.1.1.100). Catalysed by 3-oxoacyl-[acyl-carrier protein] reductase: D8B20_02250, fabG, D8B20_20550.
27. (3R)-3-Hydroxypalmitoyl-[acyl-carrier protein] <=> trans-Hexadec-2-enoyl-[acp]. (3R)-3-Hydroxypalmitoyl-[acyl-carrier protein] <=> trans-Hexadec-2-enoyl-[acp] + H2O (R04544, EC 4.2.1.59). Catalysed by 3-hydroxyacyl-[acyl-carrier protein] dehydratase / trans-2-decenoyl-[acyl-carrier protein] isomerase: D8B20_06445; 3-hydroxyacyl-[acyl-carrier-protein] dehydratase: fabZ.
28. trans-Hexadec-2-enoyl-[acp] <=> Hexadecanoyl-[acp]. Hexadecanoyl-[acp] + NAD+ <=> trans-Hexadec-2-enoyl-[acp] + NADH + H+ (R04969, EC 1.3.1.9). Catalysed by enoyl-[acyl-carrier protein] reductase I: fabI. Alternatively: Hexadecanoyl-[acp] + NADP+ <=> trans-Hexadec-2-enoyl-[acp] + NADPH + H+ (R04970, EC 1.3.1.10). Catalysed by enoyl-[acyl-carrier protein] reductase I: fabI.

[beta-Oxidation (module M00087, complete in this genome)]
1. Palmitoyl-CoA <=> trans-Hexadec-2-enoyl-CoA. Palmitoyl-CoA + FAD <=> trans-Hexadec-2-enoyl-CoA + FADH2 (R01279, EC 1.3.99.-). Catalysed by acyl-CoA dehydrogenase: D8B20_03975.
2. trans-Hexadec-2-enoyl-CoA <=> (S)-3-Hydroxyhexadecanoyl-CoA. (S)-3-Hydroxyhexadecanoyl-CoA <=> trans-Hexadec-2-enoyl-CoA + H2O (R04738, EC 4.2.1.17). Catalysed by 3-hydroxyacyl-CoA dehydrogenase / enoyl-CoA hydratase / 3-hydroxybutyryl-CoA epimerase: fadJ (D8B20_11980); 3-hydroxyacyl-CoA dehydrogenase / enoyl-CoA hydratase / 3-hydroxybutyryl-CoA epimerase / enoyl-CoA isomerase: fadB (D8B20_00870).
3. (S)-3-Hydroxyhexadecanoyl-CoA <=> 3-Oxopalmitoyl-CoA. (S)-3-Hydroxyhexadecanoyl-CoA + NAD+ <=> 3-Oxopalmitoyl-CoA + NADH + H+ (R04737, EC 1.1.1.35). Catalysed by 3-hydroxyacyl-CoA dehydrogenase / enoyl-CoA hydratase / 3-hydroxybutyryl-CoA epimerase: fadJ; 3-hydroxyacyl-CoA dehydrogenase / enoyl-CoA hydratase / 3-hydroxybutyryl-CoA epimerase / enoyl-CoA isomerase: fadB.
4. 3-Oxopalmitoyl-CoA <=> Tetradecanoyl-CoA + Acetyl-CoA. Tetradecanoyl-CoA + Acetyl-CoA <=> CoA + 3-Oxopalmitoyl-CoA (R03991, EC 2.3.1.16). Catalysed by acetyl-CoA acyltransferase: fadA (D8B20_00865), fadI (D8B20_11985).
5. Tetradecanoyl-CoA <=> trans-Tetradec-2-enoyl-CoA. Tetradecanoyl-CoA + FAD <=> trans-Tetradec-2-enoyl-CoA + FADH2 (R03990, EC 1.3.99.-). Catalysed by acyl-CoA dehydrogenase: D8B20_03975.
6. trans-Tetradec-2-enoyl-CoA <=> (S)-3-Hydroxytetradecanoyl-CoA. (S)-3-Hydroxytetradecanoyl-CoA <=> trans-Tetradec-2-enoyl-CoA + H2O (R04740, EC 4.2.1.17). Catalysed by 3-hydroxyacyl-CoA dehydrogenase / enoyl-CoA hydratase / 3-hydroxybutyryl-CoA epimerase: fadJ; 3-hydroxyacyl-CoA dehydrogenase / enoyl-CoA hydratase / 3-hydroxybutyryl-CoA epimerase / enoyl-CoA isomerase: fadB.
7. (S)-3-Hydroxytetradecanoyl-CoA <=> 3-Oxotetradecanoyl-CoA. (S)-3-Hydroxytetradecanoyl-CoA + NAD+ <=> 3-Oxotetradecanoyl-CoA + NADH (R04739, EC 1.1.1.35). Catalysed by 3-hydroxyacyl-CoA dehydrogenase / enoyl-CoA hydratase / 3-hydroxybutyryl-CoA epimerase: fadJ; 3-hydroxyacyl-CoA dehydrogenase / enoyl-CoA hydratase / 3-hydroxybutyryl-CoA epimerase / enoyl-CoA isomerase: fadB.
8. 3-Oxotetradecanoyl-CoA <=> Lauroyl-CoA + Acetyl-CoA. Lauroyl-CoA + Acetyl-CoA <=> CoA + 3-Oxotetradecanoyl-CoA (R03858, EC 2.3.1.16). Catalysed by acetyl-CoA acyltransferase: fadA, fadI.
9. Lauroyl-CoA <=> 2-trans-Dodecenoyl-CoA. Lauroyl-CoA + FAD <=> 2-trans-Dodecenoyl-CoA + FADH2 (R03857, EC 1.3.99.-). Catalysed by acyl-CoA dehydrogenase: D8B20_03975.
10. 2-trans-Dodecenoyl-CoA <=> (S)-3-Hydroxydodecanoyl-CoA. (S)-3-Hydroxydodecanoyl-CoA <=> 2-trans-Dodecenoyl-CoA + H2O (R04170, EC 4.2.1.17). Catalysed by 3-hydroxyacyl-CoA dehydrogenase / enoyl-CoA hydratase / 3-hydroxybutyryl-CoA epimerase: fadJ; 3-hydroxyacyl-CoA dehydrogenase / enoyl-CoA hydratase / 3-hydroxybutyryl-CoA epimerase / enoyl-CoA isomerase: fadB.
11. (S)-3-Hydroxydodecanoyl-CoA <=> 3-Oxododecanoyl-CoA. (S)-3-Hydroxydodecanoyl-CoA + NAD+ <=> 3-Oxododecanoyl-CoA + NADH + H+ (R04741, EC 1.1.1.35). Catalysed by 3-hydroxyacyl-CoA dehydrogenase / enoyl-CoA hydratase / 3-hydroxybutyryl-CoA epimerase: fadJ; 3-hydroxyacyl-CoA dehydrogenase / enoyl-CoA hydratase / 3-hydroxybutyryl-CoA epimerase / enoyl-CoA isomerase: fadB.
12. 3-Oxododecanoyl-CoA <=> Decanoyl-CoA + Acetyl-CoA. Decanoyl-CoA + Acetyl-CoA <=> CoA + 3-Oxododecanoyl-CoA (R04742, EC 2.3.1.16). Catalysed by acetyl-CoA acyltransferase: fadA, fadI.
13. Decanoyl-CoA <=> trans-Dec-2-enoyl-CoA. Decanoyl-CoA + FAD <=> trans-Dec-2-enoyl-CoA + FADH2 (R04754, EC 1.3.99.-). Catalysed by acyl-CoA dehydrogenase: D8B20_03975.
14. trans-Dec-2-enoyl-CoA <=> (S)-Hydroxydecanoyl-CoA. (S)-Hydroxydecanoyl-CoA <=> trans-Dec-2-enoyl-CoA + H2O (R04744, EC 4.2.1.17). Catalysed by 3-hydroxyacyl-CoA dehydrogenase / enoyl-CoA hydratase / 3-hydroxybutyryl-CoA epimerase: fadJ; 3-hydroxyacyl-CoA dehydrogenase / enoyl-CoA hydratase / 3-hydroxybutyryl-CoA epimerase / enoyl-CoA isomerase: fadB.
15. (S)-Hydroxydecanoyl-CoA <=> 3-Oxodecanoyl-CoA. Reaction R04743. No gene is listed for this step.
16. 3-Oxodecanoyl-CoA <=> Octanoyl-CoA + Acetyl-CoA. Octanoyl-CoA + Acetyl-CoA <=> CoA + 3-Oxodecanoyl-CoA (R03778, EC 2.3.1.16). Catalysed by acetyl-CoA acyltransferase: fadA, fadI.
17. Octanoyl-CoA <=> trans-Oct-2-enoyl-CoA. Octanoyl-CoA + FAD <=> trans-Oct-2-enoyl-CoA + FADH2 (R03777, EC 1.3.99.-). Catalysed by acyl-CoA dehydrogenase: D8B20_03975.
18. trans-Oct-2-enoyl-CoA <=> (S)-3-Hydroxyoctanoyl-CoA. (S)-3-Hydroxyoctanoyl-CoA <=> trans-Oct-2-enoyl-CoA + H2O (R04746, EC 4.2.1.17). Catalysed by 3-hydroxyacyl-CoA dehydrogenase / enoyl-CoA hydratase / 3-hydroxybutyryl-CoA epimerase: fadJ; 3-hydroxyacyl-CoA dehydrogenase / enoyl-CoA hydratase / 3-hydroxybutyryl-CoA epimerase / enoyl-CoA isomerase: fadB.
19. (S)-3-Hydroxyoctanoyl-CoA <=> 3-Oxooctanoyl-CoA. (S)-3-Hydroxyoctanoyl-CoA + NAD+ <=> 3-Oxooctanoyl-CoA + NADH + H+ (R04745, EC 1.1.1.35). Catalysed by 3-hydroxyacyl-CoA dehydrogenase / enoyl-CoA hydratase / 3-hydroxybutyryl-CoA epimerase: fadJ; 3-hydroxyacyl-CoA dehydrogenase / enoyl-CoA hydratase / 3-hydroxybutyryl-CoA epimerase / enoyl-CoA isomerase: fadB.
20. 3-Oxooctanoyl-CoA <=> Hexanoyl-CoA + Acetyl-CoA. Hexanoyl-CoA + Acetyl-CoA <=> CoA + 3-Oxooctanoyl-CoA (R04747, EC 2.3.1.16). Catalysed by acetyl-CoA acyltransferase: fadA, fadI.
21. Hexanoyl-CoA <=> trans-Hex-2-enoyl-CoA. Hexanoyl-CoA + FAD <=> trans-Hex-2-enoyl-CoA + FADH2 (R04751, EC 1.3.99.-). Catalysed by acyl-CoA dehydrogenase: D8B20_03975.
22. trans-Hex-2-enoyl-CoA <=> (S)-Hydroxyhexanoyl-CoA. (S)-Hydroxyhexanoyl-CoA <=> trans-Hex-2-enoyl-CoA + H2O (R04749, EC 4.2.1.17). Catalysed by 3-hydroxyacyl-CoA dehydrogenase / enoyl-CoA hydratase / 3-hydroxybutyryl-CoA epimerase: fadJ; 3-hydroxyacyl-CoA dehydrogenase / enoyl-CoA hydratase / 3-hydroxybutyryl-CoA epimerase / enoyl-CoA isomerase: fadB.
23. (S)-Hydroxyhexanoyl-CoA <=> 3-Oxohexanoyl-CoA. (S)-Hydroxyhexanoyl-CoA + NAD+ <=> 3-Oxohexanoyl-CoA + NADH + H+ (R04748, EC 1.1.1.35). Catalysed by 3-hydroxyacyl-CoA dehydrogenase / enoyl-CoA hydratase / 3-hydroxybutyryl-CoA epimerase: fadJ; 3-hydroxyacyl-CoA dehydrogenase / enoyl-CoA hydratase / 3-hydroxybutyryl-CoA epimerase / enoyl-CoA isomerase: fadB.
24. 3-Oxohexanoyl-CoA <=> Butanoyl-CoA + Acetyl-CoA. Acetyl-CoA + Butanoyl-CoA <=> CoA + 3-Oxohexanoyl-CoA (R01177, EC 2.3.1.16). Catalysed by acetyl-CoA acyltransferase: fadA, fadI.
25. Butanoyl-CoA <=> Crotonoyl-CoA. Butanoyl-CoA + FAD <=> FADH2 + Crotonoyl-CoA (R01175, EC 1.3.99.-). Catalysed by acyl-CoA dehydrogenase: D8B20_03975.
26. Crotonoyl-CoA <=> (S)-3-Hydroxybutanoyl-CoA. (S)-3-Hydroxybutanoyl-CoA <=> Crotonoyl-CoA + H2O (R03026, EC 4.2.1.17). Catalysed by 3-hydroxyacyl-CoA dehydrogenase / enoyl-CoA hydratase / 3-hydroxybutyryl-CoA epimerase: fadJ; 3-hydroxyacyl-CoA dehydrogenase / enoyl-CoA hydratase / 3-hydroxybutyryl-CoA epimerase / enoyl-CoA isomerase: fadB.
27. (S)-3-Hydroxybutanoyl-CoA <=> Acetoacetyl-CoA. (S)-3-Hydroxybutanoyl-CoA + NAD+ <=> Acetoacetyl-CoA + NADH + H+ (R01975, EC 1.1.1.35). Catalysed by 3-hydroxyacyl-CoA dehydrogenase / enoyl-CoA hydratase / 3-hydroxybutyryl-CoA epimerase: fadJ; 3-hydroxyacyl-CoA dehydrogenase / enoyl-CoA hydratase / 3-hydroxybutyryl-CoA epimerase / enoyl-CoA isomerase: fadB.
28. Acetoacetyl-CoA <=> Acetyl-CoA. 2 Acetyl-CoA <=> CoA + Acetoacetyl-CoA (R00238, EC 2.3.1.16). Catalysed by acetyl-CoA acyltransferase: fadA, fadI.

[Tetrahydrofolate biosynthesis, GTP => THF (module M00126, complete in this genome)]
1. GTP <=> Formamidopyrimidine nucleoside triphosphate. GTP + H2O <=> Formamidopyrimidine nucleoside triphosphate (R00428, EC 3.5.4.16). Catalysed by GTP cyclohydrolase IA: folE (D8B20_11330); GTP cyclohydrolase IB: D8B20_20785.
2. Formamidopyrimidine nucleoside triphosphate <=> 2,5-Diaminopyrimidine nucleoside triphosphate. Formamidopyrimidine nucleoside triphosphate + H2O <=> 2,5-Diaminopyrimidine nucleoside triphosphate + Formate (R05046, EC 3.5.4.16). Catalysed by GTP cyclohydrolase IA: folE; GTP cyclohydrolase IB: D8B20_20785.
3. 2,5-Diaminopyrimidine nucleoside triphosphate <=> 2,5-Diamino-6-(5'-triphosphoryl-3',4'-trihydroxy-2'-oxopentyl)-amino-4-oxopyrimidine (R05048, EC 3.5.4.16). Catalysed by GTP cyclohydrolase IA: folE; GTP cyclohydrolase IB: D8B20_20785.
4. 2,5-Diamino-6-(5'-triphosphoryl-3',4'-trihydroxy-2'-oxopentyl)-amino-4-oxopyrimidine <=> 7,8-Dihydroneopterin 3'-triphosphate. 7,8-Dihydroneopterin 3'-triphosphate + H2O <=> 2,5-Diamino-6-(5'-triphosphoryl-3',4'-trihydroxy-2'-oxopentyl)-amino-4-oxopyrimidine (R04639, EC 3.5.4.16). Catalysed by GTP cyclohydrolase IA: folE; GTP cyclohydrolase IB: D8B20_20785.
5. 7,8-Dihydroneopterin 3'-triphosphate <=> Dihydroneopterin phosphate. 7,8-Dihydroneopterin 3'-triphosphate + H2O <=> Dihydroneopterin phosphate + Diphosphate (R04638, EC 3.6.1.67). Catalysed by dihydroneopterin triphosphate diphosphatase: D8B20_09840.
6. Dihydroneopterin phosphate <=> 7,8-Dihydroneopterin. Reaction R04621. No gene is listed for this step.
  Alternative to steps 5-6: 7,8-Dihydroneopterin 3'-triphosphate <=> 7,8-Dihydroneopterin. 7,8-Dihydroneopterin 3'-triphosphate + 3 H2O <=> 7,8-Dihydroneopterin + 3 Orthophosphate (R04620, EC 3.1.3.1). Catalysed by alkaline phosphatase: D8B20_10110.
7. 7,8-Dihydroneopterin <=> 6-(Hydroxymethyl)-7,8-dihydropterin. 7,8-Dihydroneopterin <=> Glycolaldehyde + 6-(Hydroxymethyl)-7,8-dihydropterin (R03504, EC 4.1.2.25). Catalysed by 7,8-dihydroneopterin aldolase/epimerase/oxygenase: D8B20_14810.
8. 6-(Hydroxymethyl)-7,8-dihydropterin <=> 6-Hydroxymethyl-7,8-dihydropterin diphosphate. ATP + 6-(Hydroxymethyl)-7,8-dihydropterin <=> AMP + 6-Hydroxymethyl-7,8-dihydropterin diphosphate (R03503, EC 2.7.6.3). Catalysed by 2-amino-4-hydroxy-6-hydroxymethyldihydropteridine diphosphokinase: folK (D8B20_03515).
9. From the product of step 7: 6-(Hydroxymethyl)-7,8-dihydropterin <=> Dihydropteroate. 6-(Hydroxymethyl)-7,8-dihydropterin + 4-Aminobenzoate <=> Dihydropteroate + H2O (R03066, EC 2.5.1.15). Catalysed by dihydropteroate synthase: D8B20_02165.
10. From the product of step 8: 6-Hydroxymethyl-7,8-dihydropterin diphosphate <=> Dihydropteroate. 6-Hydroxymethyl-7,8-dihydropterin diphosphate + 4-Aminobenzoate <=> Diphosphate + Dihydropteroate (R03067, EC 2.5.1.15). Catalysed by dihydropteroate synthase: D8B20_02165.
11. Dihydropteroate <=> Dihydrofolate. ATP + Dihydropteroate + L-Glutamate <=> ADP + Orthophosphate + Dihydrofolate (R02237, EC 6.3.2.12, 6.3.2.17). Catalysed by dihydrofolate synthase / folylpolyglutamate synthase: D8B20_11850.
12. Dihydrofolate <=> Tetrahydrofolate. Tetrahydrofolate + NAD+ <=> Dihydrofolate + NADH + H+ (R00936, EC 1.5.1.3). Catalysed by dihydrofolate reductase: D8B20_03125. Alternatively: Tetrahydrofolate + NADP+ <=> Dihydrofolate + NADPH + H+ (R00939, EC 1.5.1.3). Catalysed by dihydrofolate reductase: D8B20_03125.

[Citrate cycle (TCA cycle, Krebs cycle) (module M00009, complete in this genome)]
1. Acetyl-CoA + Oxaloacetate <=> Citrate. Citrate + CoA <=> Acetyl-CoA + H2O + Oxaloacetate (R00351, EC 2.3.3.1). Catalysed by citrate synthase: D8B20_05320.
2. Citrate <=> Isocitrate. Citrate <=> cis-Aconitate + H2O (R01325, EC 4.2.1.3). Catalysed by aconitate hydratase: acnA (D8B20_09125); aconitate hydratase 2 / 2-methylisocitrate dehydratase: acnB (D8B20_03435). Then: Isocitrate <=> cis-Aconitate + H2O (R01900, EC 4.2.1.3). Catalysed by aconitate hydratase: acnA; aconitate hydratase 2 / 2-methylisocitrate dehydratase: acnB. Alternatively: Citrate <=> Isocitrate (R01324, EC 4.2.1.3). Catalysed by aconitate hydratase: acnA; aconitate hydratase 2 / 2-methylisocitrate dehydratase: acnB.
3. Isocitrate <=> 2-Oxoglutarate. Isocitrate + NADP+ <=> Oxalosuccinate + NADPH + H+ (R01899, EC 1.1.1.42). Catalysed by isocitrate dehydrogenase: D8B20_07130. Then: Oxalosuccinate <=> 2-Oxoglutarate + CO2 (R00268, EC 1.1.1.42). Catalysed by isocitrate dehydrogenase: D8B20_07130. Alternatively: Isocitrate + NADP+ <=> 2-Oxoglutarate + CO2 + NADPH + H+ (R00267, EC 1.1.1.42). Catalysed by isocitrate dehydrogenase: D8B20_07130.
4. 2-Oxoglutarate + Enzyme N6-(lipoyl)lysine => [Dihydrolipoyllysine-residue succinyltransferase] S-succinyldihydrolipoyllysine. 2-Oxoglutarate + Thiamin diphosphate <=> 3-Carboxy-1-hydroxypropyl-ThPP + CO2 (R00621, EC 1.2.4.2). Catalysed by 2-oxoglutarate dehydrogenase E1 component: sucA (D8B20_05345). Then: 3-Carboxy-1-hydroxypropyl-ThPP + Enzyme N6-(lipoyl)lysine <=> [Dihydrolipoyllysine-residue succinyltransferase] S-succinyldihydrolipoyllysine + Thiamin diphosphate (R03316, EC 1.2.4.2). Catalysed by 2-oxoglutarate dehydrogenase E1 component: sucA. Alternatively: 2-Oxoglutarate + Enzyme N6-(lipoyl)lysine <=> [Dihydrolipoyllysine-residue succinyltransferase] S-succinyldihydrolipoyllysine + CO2 (R01700, EC 1.2.4.2). Catalysed by 2-oxoglutarate dehydrogenase E1 component: sucA.
5. [Dihydrolipoyllysine-residue succinyltransferase] S-succinyldihydrolipoyllysine => Succinyl-CoA + Enzyme N6-(dihydrolipoyl)lysine. Succinyl-CoA + Enzyme N6-(dihydrolipoyl)lysine <=> CoA + [Dihydrolipoyllysine-residue succinyltransferase] S-succinyldihydrolipoyllysine (R02570, EC 2.3.1.61). Catalysed by 2-oxoglutarate dehydrogenase E2 component (dihydrolipoamide succinyltransferase): odhB (D8B20_05350).
6. Enzyme N6-(dihydrolipoyl)lysine <=> Enzyme N6-(lipoyl)lysine. Enzyme N6-(dihydrolipoyl)lysine + NAD+ <=> Enzyme N6-(lipoyl)lysine + NADH + H+ (R07618, EC 1.8.1.4). Catalysed by dihydrolipoyl dehydrogenase: lpdA (D8B20_03430).
7. Succinyl-CoA <=> Succinate. ATP + Succinate + CoA <=> ADP + Orthophosphate + Succinyl-CoA (R00405, EC 6.2.1.5). Catalysed by succinyl-CoA synthetase alpha subunit: sucD (D8B20_05360); succinyl-CoA synthetase beta subunit: D8B20_05355.
8. Succinate <=> Fumarate. Quinone + Succinate <=> Hydroquinone + Fumarate (R02164, EC 1.3.5.1). Catalysed by succinate dehydrogenase flavoprotein subunit: D8B20_05335; succinate dehydrogenase iron-sulfur subunit: D8B20_05340; succinate dehydrogenase cytochrome b subunit: D8B20_05325; succinate dehydrogenase membrane anchor subunit: D8B20_05330.
9. Fumarate <=> (S)-Malate. (S)-Malate <=> Fumarate + H2O (R01082, EC 4.2.1.2). Catalysed by fumarate hydratase, class I: D8B20_07260; fumarate hydratase, class II: fumC (D8B20_08045).
10. (S)-Malate <=> Oxaloacetate. (S)-Malate + NAD+ <=> Oxaloacetate + NADH + H+ (R00342, EC 1.1.1.37). Catalysed by malate dehydrogenase: D8B20_15425. Alternatively: (S)-Malate + Quinone <=> Oxaloacetate + Hydroquinone (R00361, EC 1.1.5.4). Catalysed by malate dehydrogenase (quinone): D8B20_16540, mqo (D8B20_18790).

[De novo purine biosynthesis, PRPP + glutamine => IMP (module M00048, complete in this genome)]
1. 5-Phospho-alpha-D-ribose 1-diphosphate + L-Glutamine <=> 5-Phosphoribosylamine. 5-Phosphoribosylamine + Diphosphate + L-Glutamate <=> L-Glutamine + 5-Phospho-alpha-D-ribose 1-diphosphate + H2O (R01072, EC 2.4.2.14). Catalysed by amidophosphoribosyltransferase: D8B20_11835.
2. 5-Phosphoribosylamine <=> 5'-Phosphoribosylglycinamide. ATP + 5-Phosphoribosylamine + Glycine <=> ADP + Orthophosphate + 5'-Phosphoribosylglycinamide (R04144, EC 6.3.4.13). Catalysed by phosphoribosylamine---glycine ligase: purD (D8B20_01050).
3. 5'-Phosphoribosylglycinamide <=> 5'-Phosphoribosyl-N-formylglycinamide. 10-Formyltetrahydrofolate + 5'-Phosphoribosylglycinamide <=> Tetrahydrofolate + 5'-Phosphoribosyl-N-formylglycinamide (R04325, EC 2.1.2.2). Catalysed by phosphoribosylglycinamide formyltransferase 1: D8B20_12590. Alternatively: Formate + ATP + 5'-Phosphoribosylglycinamide <=> ADP + Orthophosphate + 5'-Phosphoribosyl-N-formylglycinamide (R06974, EC 6.3.1.21). Catalysed by phosphoribosylglycinamide formyltransferase 2: D8B20_09765.
4. 5'-Phosphoribosyl-N-formylglycinamide <=> 2-(Formamido)-N1-(5'-phosphoribosyl)acetamidine. ATP + 5'-Phosphoribosyl-N-formylglycinamide + L-Glutamine + H2O <=> ADP + Orthophosphate + 2-(Formamido)-N1-(5'-phosphoribosyl)acetamidine + L-Glutamate (R04463, EC 6.3.5.3). Catalysed by phosphoribosylformylglycinamidine synthase: D8B20_12835.
5. 2-(Formamido)-N1-(5'-phosphoribosyl)acetamidine <=> Aminoimidazole ribotide. ATP + 2-(Formamido)-N1-(5'-phosphoribosyl)acetamidine <=> ADP + Orthophosphate + Aminoimidazole ribotide (R04208, EC 6.3.3.1). Catalysed by phosphoribosylformylglycinamidine cyclo-ligase: D8B20_12585.
6. Aminoimidazole ribotide <=> 5-Carboxyamino-1-(5-phospho-D-ribosyl)imidazole. ATP + Aminoimidazole ribotide + HCO3- <=> ADP + Orthophosphate + 5-Carboxyamino-1-(5-phospho-D-ribosyl)imidazole (R07404, EC 6.3.4.18). Catalysed by 5-(carboxyamino)imidazole ribonucleotide synthase: D8B20_04885.
7. 5-Carboxyamino-1-(5-phospho-D-ribosyl)imidazole <=> 1-(5-Phospho-D-ribosyl)-5-amino-4-imidazolecarboxylate (R07405, EC 5.4.99.18). Catalysed by 5-(carboxyamino)imidazole ribonucleotide mutase: purE (D8B20_04890).
8. 1-(5-Phospho-D-ribosyl)-5-amino-4-imidazolecarboxylate <=> 1-(5'-Phosphoribosyl)-5-amino-4-(N-succinocarboxamide)-imidazole. ATP + 1-(5-Phospho-D-ribosyl)-5-amino-4-imidazolecarboxylate + L-Aspartate <=> ADP + Orthophosphate + 1-(5'-Phosphoribosyl)-5-amino-4-(N-succinocarboxamide)-imidazole (R04591, EC 6.3.2.6). Catalysed by phosphoribosylaminoimidazole-succinocarboxamide synthase: D8B20_12485.
9. 1-(5'-Phosphoribosyl)-5-amino-4-(N-succinocarboxamide)-imidazole <=> 1-(5'-Phosphoribosyl)-5-amino-4-imidazolecarboxamide. 1-(5'-Phosphoribosyl)-5-amino-4-(N-succinocarboxamide)-imidazole <=> Fumarate + 1-(5'-Phosphoribosyl)-5-amino-4-imidazolecarboxamide (R04559, EC 4.3.2.2). Catalysed by adenylosuccinate lyase: D8B20_07105.
10. 1-(5'-Phosphoribosyl)-5-amino-4-imidazolecarboxamide <=> 1-(5'-Phosphoribosyl)-5-formamido-4-imidazolecarboxamide. 10-Formyltetrahydrofolate + 1-(5'-Phosphoribosyl)-5-amino-4-imidazolecarboxamide <=> Tetrahydrofolate + 1-(5'-Phosphoribosyl)-5-formamido-4-imidazolecarboxamide (R04560, EC 2.1.2.3). Catalysed by phosphoribosylaminoimidazolecarboxamide formyltransferase / IMP cyclohydrolase: purH (D8B20_01055).
11. 1-(5'-Phosphoribosyl)-5-formamido-4-imidazolecarboxamide <=> IMP. IMP + H2O <=> 1-(5'-Phosphoribosyl)-5-formamido-4-imidazolecarboxamide (R01127, EC 3.5.4.10). Catalysed by phosphoribosylaminoimidazolecarboxamide formyltransferase / IMP cyclohydrolase: purH.

[Pentose phosphate pathway (Pentose phosphate cycle) (module M00004, complete in this genome)]
1. beta-D-Glucose 6-phosphate <=> D-Glucono-1,5-lactone 6-phosphate. beta-D-Glucose 6-phosphate + NADP+ <=> D-Glucono-1,5-lactone 6-phosphate + NADPH + H+ (R02736, EC 1.1.1.363, 1.1.1.49). Catalysed by glucose-6-phosphate 1-dehydrogenase: zwf (D8B20_09775). Alternatively: beta-D-Glucose 6-phosphate + NAD+ <=> D-Glucono-1,5-lactone 6-phosphate + NADH + H+ (R10907, EC 1.1.1.363). Catalysed by glucose-6-phosphate 1-dehydrogenase: zwf.
2. D-Glucono-1,5-lactone 6-phosphate <=> 6-Phospho-D-gluconate. D-Glucono-1,5-lactone 6-phosphate + H2O <=> 6-Phospho-D-gluconate (R02035, EC 3.1.1.31). Catalysed by 6-phosphogluconolactonase: D8B20_05535, D8B20_08380, D8B20_18050.
3. 6-Phospho-D-gluconate <=> D-Ribulose 5-phosphate. 6-Phospho-D-gluconate + NADP+ <=> D-Ribulose 5-phosphate + CO2 + NADPH + H+ (R01528, EC 1.1.1.44). Catalysed by 6-phosphogluconate dehydrogenase: gndA (D8B20_11015). Alternatively: 6-Phospho-D-gluconate + NAD+ <=> D-Ribulose 5-phosphate + CO2 + NADH + H+ (R10221, EC 1.1.1.343). Catalysed by 6-phosphogluconate dehydrogenase: gndA.
4. D-Ribulose 5-phosphate <=> D-Xylulose 5-phosphate (R01529, EC 5.1.3.1). Catalysed by ribulose-phosphate 3-epimerase: D8B20_16025.
5. From the product of step 3: D-Ribulose 5-phosphate <=> D-Ribose 5-phosphate. D-Ribose 5-phosphate <=> D-Ribulose 5-phosphate (R01056, EC 5.3.1.6). Catalysed by ribose 5-phosphate isomerase A: rpiA (D8B20_14065).
6. D-Ribose 5-phosphate + D-Xylulose 5-phosphate <=> Sedoheptulose 7-phosphate + D-Glyceraldehyde 3-phosphate. Sedoheptulose 7-phosphate + D-Glyceraldehyde 3-phosphate <=> D-Ribose 5-phosphate + D-Xylulose 5-phosphate (R01641, EC 2.2.1.1). Catalysed by transketolase: tkt (D8B20_12370), tkt (D8B20_14130).
7. Sedoheptulose 7-phosphate + D-Glyceraldehyde 3-phosphate <=> D-Erythrose 4-phosphate + D-Fructose 6-phosphate (R08575, EC 2.2.1.2). Catalysed by transaldolase: tal (D8B20_03045), tal (D8B20_12365).
8. D-Erythrose 4-phosphate + D-Xylulose 5-phosphate <=> D-Fructose 6-phosphate + D-Glyceraldehyde 3-phosphate. D-Fructose 6-phosphate + D-Glyceraldehyde 3-phosphate <=> D-Erythrose 4-phosphate + D-Xylulose 5-phosphate (R01067, EC 2.2.1.1). Catalysed by transketolase: tkt.
9. D-Fructose 6-phosphate <=> alpha-D-Glucose 6-phosphate. alpha-D-Glucose 6-phosphate <=> D-Fructose 6-phosphate (R13199, EC 5.3.1.9). Catalysed by glucose-6-phosphate isomerase: D8B20_01140.
10. alpha-D-Glucose 6-phosphate <=> beta-D-Glucose 6-phosphate (R02739, EC 5.1.3.15, 5.3.1.9). Catalysed by glucose-6-phosphate 1-epimerase: D8B20_09425; glucose-6-phosphate isomerase: D8B20_01140.

[Valine/isoleucine biosynthesis, pyruvate => valine / 2-oxobutanoate => isoleucine (module M00019, complete in this genome)]
1. Pyruvate <=> (S)-2-Acetolactate. (S)-2-Acetolactate + CO2 <=> 2 Pyruvate (R00226, EC 2.2.1.6). Catalysed by acetolactate synthase I/II/III large subunit: D8B20_03235, D8B20_16620, alsS (D8B20_18525); acetolactate synthase I/III small subunit: ilvN (D8B20_03240); acetolactate synthase II small subunit: D8B20_16615.
2. (S)-2-Acetolactate <=> 3-Hydroxy-3-methyl-2-oxobutanoic acid (R05071, EC 1.1.1.86). Catalysed by ketol-acid reductoisomerase: D8B20_16590.
